One subsystem of combined_model_with_databases_subs (diCenzo-Lab/011_2023_Soybean_FBA), a genome-scale metabolic model of an organism or community that the file does not name: 5 reactions and 27 genes.

1. Shoot R 2PGADEHYDRAT-RXN c
   Shoot_MNXM275 <=> Shoot_MNXM2 + Shoot_MNXM73  (cytosol)
   Genes: Shoot_GN7V-67025 or Shoot_GN7V-44854 or Shoot_GN7V-46590 or Shoot_GN7V-47221 or Shoot_GN7V-49356 or Shoot_GN7V-49637 or Shoot_GN7V-50400 or Shoot_GN7V-51954 or Shoot_GN7V-52425 or Shoot_GN7V-54890 or Shoot_GN7V-55581 or Shoot_GN7V-62851 or Shoot_GN7V-64362

2. Shoot R 2PGADEHYDRAT-RXN p
   Shoot_MNXM275 <=> Shoot_MNXM2 + Shoot_MNXM73  (compartment p)
   Genes: Shoot_GN7V-67025 or Shoot_GN7V-44854 or Shoot_GN7V-46590 or Shoot_GN7V-47221 or Shoot_GN7V-49356 or Shoot_GN7V-49637 or Shoot_GN7V-50400 or Shoot_GN7V-51954 or Shoot_GN7V-52425 or Shoot_GN7V-54890 or Shoot_GN7V-55581 or Shoot_GN7V-62851 or Shoot_GN7V-64362

3. Root R 2PGADEHYDRAT-RXN c
   Root_MNXM275 <=> Root_MNXM2 + Root_MNXM73  (cytosol)
   Genes: Root_GN7V-67025 or Root_GN7V-44854 or Root_GN7V-46590 or Root_GN7V-47221 or Root_GN7V-49356 or Root_GN7V-49637 or Root_GN7V-50400 or Root_GN7V-51954 or Root_GN7V-52425 or Root_GN7V-54890 or Root_GN7V-55581 or Root_GN7V-62851 or Root_GN7V-64362

4. Root R 2PGADEHYDRAT-RXN p
   Root_MNXM275 <=> Root_MNXM2 + Root_MNXM73  (compartment p)
   Genes: Root_GN7V-67025 or Root_GN7V-44854 or Root_GN7V-46590 or Root_GN7V-47221 or Root_GN7V-49356 or Root_GN7V-49637 or Root_GN7V-50400 or Root_GN7V-51954 or Root_GN7V-52425 or Root_GN7V-54890 or Root_GN7V-55581 or Root_GN7V-62851 or Root_GN7V-64362

5. Nodule R 2PGADEHYDRAT-RXN c
   Nodule_MNXM275 <=> Nodule_MNXM2 + Nodule_MNXM73  (cytosol)
   Genes: Nodule_GN7V-49637

Genes: Shoot_GN7V-67025, Shoot_GN7V-44854, Shoot_GN7V-46590, Shoot_GN7V-47221, Shoot_GN7V-49356, Shoot_GN7V-49637, Shoot_GN7V-50400, Shoot_GN7V-51954, Shoot_GN7V-52425, Shoot_GN7V-54890, Shoot_GN7V-55581, Shoot_GN7V-62851, Shoot_GN7V-64362, Root_GN7V-67025, Root_GN7V-44854, Root_GN7V-46590, Root_GN7V-47221, Root_GN7V-49356, Root_GN7V-49637, Root_GN7V-50400, Root_GN7V-51954, Root_GN7V-52425, Root_GN7V-54890, Root_GN7V-55581, Root_GN7V-62851, Root_GN7V-64362, Nodule_GN7V-49637

Subsystem: Glycolysis / Gluconeogenesis rn00680 Methane metabolism rn01100 Metabolic pathways rn01110 Biosynthesis of secondary metabolites rn01120 Microbial metabolism in diverse environments rn01200 Carbon metabolism rn01230 Biosynthesis of amino acids MODULE M00001 Glycolysis (Embden-Meyerhof pathway), glucose => pyruvate M00002 Glycolysis, core module involving three-carbon compounds M00003 Gluconeogenesis, oxaloacetate => fructose-6P M00346 Formaldehyde assimilation, serine pathway